One subsystem of Lactobacillus silagei JCM 19001 (Tjmoutinho/Lactobacillus), a genome-scale metabolic model of Secundilactobacillus silagei JCM 19001: 6 reactions and 6 genes.
The model file names no subsystems; reactions are grouped by the subsystem or pathway that their identifiers have in BiGG, VMH, KEGG or MetaCyc, so a group may be only a fragment of its pathway.

- L-Malate <-> H2O + Fumarate in the cytosol. (S)-malate hydro-lyase (fumarate-forming) (EC 4.2.1.2), encoded by 1302250_._3_._peg_._2057.
- NADP + Isocitrate <-> NADPH + H+ + Oxalosuccinate in the cytosol. Isocitrate:NADP+ oxidoreductase (decarboxylating) (EC 1.1.1.42), encoded by 1302250_._3_._peg_._2996.
- H+ + Oxalosuccinate -> CO2 + 2-Oxoglutarate in the cytosol. oxalosuccinate carboxy-lyase (2-oxoglutarate-forming) (EC 1.1.1.42, 4.1.1.-), encoded by 1302250_._3_._peg_._2996.
- Isocitrate <-> H2O + cis-Aconitate in the cytosol. isocitrate hydro-lyase (cis-aconitate-forming) (EC 4.2.1.3), encoded by 1302250_._3_._peg_._2991 or 1302250_._3_._peg_._2992.
- Citrate <-> H2O + cis-Aconitate in the cytosol. citrate hydro-lyase (cis-aconitate-forming) (EC 4.2.1.3, 4.2.1.4), encoded by 1302250_._3_._peg_._2991 or 1302250_._3_._peg_._2992.
- H2O + Acetyl-CoA + Oxaloacetate -> CoA + H+ + Citrate in the cytosol. acetyl-CoA:oxaloacetate C-acetyltransferase (thioester-hydrolysing) (EC 2.3.3.1, 2.3.3.16, 2.3.3.3), encoded by 1302250_._3_._peg_._2995 or 1302250_._3_._peg_._2072.

Subsystem: Citrate cycle (TCA cycle)